One subsystem of bin35.mdl (vicru93/Community-scale-metabolic-modelling-in-AD), a genome-scale metabolic model of an organism or community that the file does not name: 15 reactions and 28 genes.
The model file names no subsystems; reactions are grouped by the subsystem or pathway that their identifiers have in BiGG, VMH, KEGG or MetaCyc, so a group may be only a fragment of its pathway.

- NADP + 2,3-Dihydroxy-3-methylvalerate ⇌ NADPH + H+ + (R)-3-Hydroxy-3-methyl-2-oxopentanoate in the cytosol. (R)-2,3-Dihydroxy-3-methylpentanoate:NADP+ oxidoreductase (isomerizing) (EC 1.1.1.86), encoded by (bin35.fa_assembly.RAST.CDS.190 and bin35.fa_assembly.RAST.CDS.2632) or (bin35.fa_assembly.RAST.CDS.2632_mRNA and bin35.fa_assembly.RAST.CDS.190 and bin35.fa_assembly.RAST.CDS.2632 and bin35.fa_assembly.RAST.CDS.190_mRNA). KEGG R05068; MetaNetX MNXR100905, MNXR134506.
- 2-Aceto-2-hydroxybutanoate ⇌ (R)-3-Hydroxy-3-methyl-2-oxopentanoate in the cytosol. (S)-2-Aceto-2-hydroxybutanoate:NADP+ oxidoreductase (isomerizing) (EC 5.4.99.3, 1.1.1.86), encoded by (bin35.fa_assembly.RAST.CDS.190 and bin35.fa_assembly.RAST.CDS.2632) or (bin35.fa_assembly.RAST.CDS.2632_mRNA and bin35.fa_assembly.RAST.CDS.190 and bin35.fa_assembly.RAST.CDS.2632 and bin35.fa_assembly.RAST.CDS.190_mRNA). Rhea 25407; KEGG R05069; MetaNetX MNXR134507, MNXR100903.
- 3-Isopropylmalate ⇌ H2O + 2-Isopropylmaleate in the cytosol. 3-Isopropylmalate hydro-lyase (EC 4.2.1.33), encoded by bin35.fa_assembly.RAST.CDS.195_mRNA and bin35.fa_assembly.RAST.CDS.194 and bin35.fa_assembly.RAST.CDS.194_mRNA and bin35.fa_assembly.RAST.CDS.195. Rhea 10678; KEGG R04001; MetaNetX MNXR100827, MNXR141683.
- 2-Isopropylmalate ⇌ H2O + 2-Isopropylmaleate in the cytosol. 2-Isopropylmalate hydro-lyase (EC 4.2.1.33), encoded by (bin35.fa_assembly.RAST.CDS.195_mRNA and bin35.fa_assembly.RAST.CDS.195) or (bin35.fa_assembly.RAST.CDS.194_mRNA and bin35.fa_assembly.RAST.CDS.194). Rhea 16296; KEGG R03968; MetaNetX MNXR132709, MNXR100826.
- NAD + 3-Isopropylmalate ⇌ NADH + H+ + 2-isopropyl-3-oxosuccinate in the cytosol. 3-Isopropylmalate:NAD+ oxidoreductase (EC 1.1.1.85), encoded by bin35.fa_assembly.RAST.CDS.196_mRNA and bin35.fa_assembly.RAST.CDS.196. Rhea 10895; KEGG R04426; MetaNetX MNXR142034, MNXR100878.
- H+ + 2-isopropyl-3-oxosuccinate → CO2 + 4MOP in the cytosol. 2-Oxo-4-methyl-3-carboxypentanoate decarboxylation, no gene assigned. Rhea 25079, 25081; KEGG R01652; MetaNetX MNXR102180.
- 2,3-Dihydroxy-3-methylvalerate → H2O + 3MOP in the cytosol. (R)-2,3-Dihydroxy-3-methylpentanoate hydro-lyase (EC 4.2.1.9), encoded by bin35.fa_assembly.RAST.CDS.191 and bin35.fa_assembly.RAST.CDS.191_mRNA. Rhea 27695, 27697; KEGG R05070; MetaNetX MNXR97359, MNXR134508.
- NADH + NH3 + H+ + 3MOP → H2O + NAD + L-Isoleucine in the cytosol. L-Isoleucine:NAD+ oxidoreductase(deaminating) (EC 1.4.1.9), no gene assigned. Rhea 32962; KEGG R02196; MetaNetX MNXR107368.
- NADH + CO2 + 2-Oxobutyrate ⇌ NAD + D-erythro-3-Methylmalate in the cytosol. (2R,3S)-3-methylmalate:NAD+ oxidoreductase (EC 1.1.1.85), encoded by bin35.fa_assembly.RAST.CDS.196_mRNA and bin35.fa_assembly.RAST.CDS.196. Rhea 32718; KEGG R00994; MetaNetX MNXR106779.
- NADP + 2,3-Dihydroxy-isovalerate ⇌ NADPH + H+ + 2-Oxo-3-hydroxyisovalerate in the cytosol. (R)-2,3-Dihydroxy-3-methylbutanoate:NADP+ oxidoreductase (isomerizing) (EC 1.1.1.86), encoded by (bin35.fa_assembly.RAST.CDS.190 and bin35.fa_assembly.RAST.CDS.2632) or (bin35.fa_assembly.RAST.CDS.2632_mRNA and bin35.fa_assembly.RAST.CDS.190 and bin35.fa_assembly.RAST.CDS.2632 and bin35.fa_assembly.RAST.CDS.190_mRNA). Rhea 31142; KEGG R04440; MetaNetX MNXR134439, MNXR100904.
- H2O + Pyruvate + Acetyl-CoA → CoA + H+ + D-Citramalate in the cytosol. rxn05109 (EC 2.3.1.182), encoded by bin35.fa_assembly.RAST.CDS.193 and bin35.fa_assembly.RAST.CDS.193_mRNA. Rhea 19048; KEGG R07399; MetaNetX MNXR111048.
- Pyruvate + H+ + 2-Oxobutyrate → CO2 + 2-Aceto-2-hydroxybutanoate in the cytosol. pyruvate:2-oxobutanoate acetaldehydetransferase (decarboxylating) (EC 2.2.1.6), encoded by bin35.fa_assembly.RAST.CDS.561_mRNA and bin35.fa_assembly.RAST.CDS.626 and bin35.fa_assembly.RAST.CDS.189 and bin35.fa_assembly.RAST.CDS.626_mRNA and bin35.fa_assembly.RAST.CDS.2633_mRNA and bin35.fa_assembly.RAST.CDS.561 and bin35.fa_assembly.RAST.CDS.2633 and bin35.fa_assembly.RAST.CDS.188_mRNA and bin35.fa_assembly.RAST.CDS.188 and bin35.fa_assembly.RAST.CDS.189_mRNA. Rhea 27655, 27657; KEGG R08648; MetaNetX MNXR95260, MNXR135723.
- 2 Pyruvate + H+ → CO2 + (2S)-2-hydroxy-2-methyl-3-oxobutanoate in the cytosol. pyruvate:pyruvate acetaldehydetransferase (decarboxylating) (EC 2.2.1.6, 4.1.3.18), encoded by bin35.fa_assembly.RAST.CDS.561_mRNA and bin35.fa_assembly.RAST.CDS.626 and bin35.fa_assembly.RAST.CDS.189 and bin35.fa_assembly.RAST.CDS.626_mRNA and bin35.fa_assembly.RAST.CDS.2633_mRNA and bin35.fa_assembly.RAST.CDS.561 and bin35.fa_assembly.RAST.CDS.2633 and bin35.fa_assembly.RAST.CDS.188_mRNA and bin35.fa_assembly.RAST.CDS.188 and bin35.fa_assembly.RAST.CDS.189_mRNA. Rhea 25252; KEGG R00226; MetaNetX MNXR95271.
- (2R)-2,3-dihydroxy-3-methylbutanoate → H2O + 3-Methyl-2-oxobutanoate in the cytosol. (R)-2,3-Dihydroxy-3-methylbutanoate hydro-lyase (EC 4.2.1.9), encoded by bin35.fa_assembly.RAST.CDS.191 and bin35.fa_assembly.RAST.CDS.191_mRNA. Rhea 24812; KEGG R04441; MetaNetX MNXR97358.
- H2O + Acetyl-CoA + 3-Methyl-2-oxobutanoate → CoA + H+ + 2-Isopropylmalate in the cytosol. acetyl-CoA:3-methyl-2-oxobutanoate C-acetyltransferase (thioester-hydrolysing, carboxymethyl-forming) (EC 2.3.3.13, 4.1.3.12), encoded by bin35.fa_assembly.RAST.CDS.842 and bin35.fa_assembly.RAST.CDS.842_mRNA and bin35.fa_assembly.RAST.CDS.192 and bin35.fa_assembly.RAST.CDS.192_mRNA. Rhea 21525, 21527; KEGG R01213; MetaNetX MNXR132738, MNXR100879.

Genes: bin35.fa_assembly.RAST.CDS.842, bin35.fa_assembly.RAST.CDS.842_mRNA, bin35.fa_assembly.RAST.CDS.192, bin35.fa_assembly.RAST.CDS.192_mRNA, bin35.fa_assembly.RAST.CDS.190, bin35.fa_assembly.RAST.CDS.2632, bin35.fa_assembly.RAST.CDS.2632_mRNA, bin35.fa_assembly.RAST.CDS.190_mRNA, bin35.fa_assembly.RAST.CDS.195_mRNA, bin35.fa_assembly.RAST.CDS.194, bin35.fa_assembly.RAST.CDS.194_mRNA, bin35.fa_assembly.RAST.CDS.195, bin35.fa_assembly.RAST.CDS.196_mRNA, bin35.fa_assembly.RAST.CDS.196, bin35.fa_assembly.RAST.CDS.191, bin35.fa_assembly.RAST.CDS.191_mRNA, bin35.fa_assembly.RAST.CDS.193, bin35.fa_assembly.RAST.CDS.193_mRNA, bin35.fa_assembly.RAST.CDS.561_mRNA, bin35.fa_assembly.RAST.CDS.626, bin35.fa_assembly.RAST.CDS.189, bin35.fa_assembly.RAST.CDS.626_mRNA, bin35.fa_assembly.RAST.CDS.2633_mRNA, bin35.fa_assembly.RAST.CDS.561, bin35.fa_assembly.RAST.CDS.2633, bin35.fa_assembly.RAST.CDS.188_mRNA, bin35.fa_assembly.RAST.CDS.188, bin35.fa_assembly.RAST.CDS.189_mRNA

Subsystem: Valine, leucine and isoleucine biosynthesis